AGORA2 Bifidobacterium longum subsp longum 35B: Lipopolysaccharide biosynthesis
Organism: Bifidobacterium longum subsp longum 35B
3 reactions and 6 genes.

1. Glucosyltransferase IV, reversible (GLCTR4r), EC 2.4.1.-
   phosphate + Sucrose <-> D-Fructose + D-Glucose 1-phosphate  (cytosol)
   Genes: HMPREF1314_RS09550 or WP_007057594.1 or HMPREF1314_RS02210

2. 3-deoxy-manno-octulosonate cytidylyltransferase (KDOCT2), EC 2.7.7.38
   CTP + 3-Deoxy-D-manno-2-octulosonate -> CMP-3-deoxy-D-manno-octulosonate + Diphosphate  (cytosol)
   Genes: HMPREF1314_RS09390

3. dTDP-4-dehydrorhamnose reductase, reversible (TDPDRRr), EC 1.1.1.133
   dTDP-4-dehydro-6-deoxy-L-mannose(2-) + H+ + NADPH <-> dTDP-L-rhamnose + NADP+  (cytosol)
   Genes: (HMPREF1314_RS03110 or WP_007057477.1) or (WP_007057477.1 or HMPREF1314_RS03110)